A KEGG organism pathway
Organism: Capnocytophaga sp. ARDL2 (Prokaryotes > Bacteria > Bacteroidota > Capnocytophaga)
Projected from a reference pathway through KEGG orthologs, so not all of it need apply to this organism.
Only part of this genome's gene assignments is listed here.

Genes:
mraY (AB4865_03515): phospho-N-acetylmuramoyl-pentapeptide-transferase [K01000; EC 2.7.8.13]
murF (AB4865_01675): UDP-N-acetylmuramoyl-tripeptide--D-alanyl-D-alanine ligase [K01929; EC 6.3.2.10]

This pathway is Vancomycin resistance - Capnocytophaga sp. ARDL2.
KEGG pathway capa01502
Class: Human Diseases > Drug resistance: antimicrobial

Vancomycin (VCM) is a glycopeptide antibiotic agent that inhibits the synthesis of peptidolgycan in the production of bacterial cell walls. It is active in most Gram-positive bacteria and acts by binding to the D-Ala-D-Ala C-terminus of pentapeptide, thus blocking the addition of subunits to the peptidoglycan backbone. The resistance to VCM was first described among enterococci in the late 1980s in Europe. Subsequently, vancomycin-resistant enteococci (VRE) have been observed in many countries. The genes encoding resistance are carried on plasmids that can tranfer themselves from cell to cell and on tranponsons that can jump from plamids to the chromosome. Up to now, at least six resistance operon types are characterized, namely VanA, VanB, VanC, VanD, VanE and VanG. The VanA and VanB operons are detected on plasmids or in the chromosome, whereas the rest are found in the chromosome. In addition, Streptomyces, which is non-pathogenic, non-glycopeptide-producing actinomycete, also shows high-level resistance to VCM. In Streptomyces, novel genes (vanK and vanJ) are characterized with no counterparts found in the resistance clusters of pathogenic bacteria. The expression of vancomycin resistance pathway is induced by the VanS-VanR two component system, and D-Ala-D-Lac or D-Ala-D-Ser dipsipeptides are formed in place of D-Ala-D-Ala dipeptide. Thus, VCM cannot bind to pentadepsipeptide[D-Lac] or pentadepsipeptide[D-Ser]. The D-Ala-D-Lac variation shows high levels of resistance to VCM, especially in VanA type, wheras the D-Ala-D-Ser variation shows low levels of resistance. The modified pepidoglycan can interact with cross-linking enzymes (PBPs), thus cell wall is successfully formed.
